LPL_AU3 (Devlin-Moyer/macaw): map00625
Organism: Lactiplantibacillus plantarum WCFS1
8 reactions and 7 genes.

reaction | equation | compartment | EC | gene rule | PMID
Aldehyde dehydrogenase (indole-3-acetaldehyde, NAD) | H2O + Nicotinamide adenine dinucleotide + Indole 3 acetaldehyde C10H9NO → Indole 3 acetate C10H8NO2 + 2 H+ + Nicotinamide adenine dinucleotide - reduced | cytosol | 1.2.1.3 | lp_0047 | -
Aldehyde dehydrogenase  formaldehyde  NAD | Nicotinamide adenine dinucleotide + H2O + Formaldehyde → Formate + 2 H+ + Nicotinamide adenine dinucleotide - reduced | cytosol | 1.2.1.46 | (lp_2873) or (lp_1665) or (lp_3054) or (lp_0047) or (lp_3092) | -
N4 AcetylaminobutanalNAD oxidoreductase | Nicotinamide adenine dinucleotide + H2O + N4 Acetylaminobutanal C6H11NO2 → 4 Acetamidobutanoate C6H10NO3 + 2 H+ + Nicotinamide adenine dinucleotide - reduced | cytosol | 1.2.1.3 | lp_0047 | -
Choline dehydrogenase | Nicotinamide adenine dinucleotide + Choline C5H14NO → Betaine aldehyde + Nicotinamide adenine dinucleotide - reduced + H+ | cytosol | 1.1.1, 1.1.1.1 | (lp_3662) or (lp_3051) | -
Aminobutyraldehyde dehydrogenase | 4-Aminobutanal + H2O + Nicotinamide adenine dinucleotide → 2 H+ + 4-Aminobutanoate + Nicotinamide adenine dinucleotide - reduced | cytosol | 1.2.1.-, 1.2.1.19, 1.2.1.3 | (lp_0047) or (lp_3092) | -
Imidazole acetaldeyde dehydrogenase | Imidazole-4-acetaldehyde + Nicotinamide adenine dinucleotide + H2O → Nicotinamide adenine dinucleotide - reduced + Imidazole-4-acetate + 2 H+ | cytosol | 1.2.1.3 | lp_0047 | -
D-Glyceraldehyde dehydrogenase | H2O + Nicotinamide adenine dinucleotide + D-Glyceraldehyde ⇌ 2 H+ + Nicotinamide adenine dinucleotide - reduced + (R)-Glycerate | cytosol | 1.2.1.3 | (lp_0047) or (lp_3092) | -
3,4-Dihydroxyphenylethyleneglycol NAD+ oxidoreductase | 3,4-Dihydroxymandelaldehyde + H+ + Nicotinamide adenine dinucleotide - reduced ⇌ Nicotinamide adenine dinucleotide + 3,4-Dihydroxyphenylethyleneglycol | cytosol | 1.1.1.1 | lp_3054 | -

Genes: lp_0047, lp_2873, lp_1665, lp_3054, lp_3092, lp_3662, lp_3051